One subsystem of C_beijerinckii_791 (DriesClose/Validation-PaRMMoSaHN), a genome-scale metabolic model of an organism or community that the file does not name: 3 reactions and 1 gene.

1. ATP:pyridoxal 5'-phosphotransferase, EC 2.7.1.35
   ATP + Pyridoxal → H+ + ADP + Pyridoxal phosphate  (cytosol)
   Genes: HFBJIN_22870
   KEGG R00174; MetaNetX MNXR103361

2. ATP:pyridoxine 5'-phosphotransferase, EC 2.7.1.35
   ATP + Pyridoxol → H+ + ADP + Pyridoxine phosphate  (cytosol)
   Genes: HFBJIN_22870
   KEGG R01909; MetaNetX MNXR103362

3. ATP:pyridoxal 5'-phosphotransferase, EC 2.7.1.35
   ATP + PM → H+ + ADP + Pyridoxamine phosphate  (cytosol)
   Genes: HFBJIN_22870
   KEGG R02493; MetaNetX MNXR103357

Subsystem: pyridoxal 5'-phosphate salvage II (plants)